One subsystem of Path2Models BMID000000142303, a genome-scale metabolic model of Bifidobacterium animalis subsp. lactis Bi-07: 2 reactions and 3 genes.
The model assigns no subsystems; reactions are grouped by the KEGG pathway of their KEGG reaction, so a group may be only a fragment of its pathway. Arrows are two-way because the pipeline did not curate directions.

1. acyl-CoA:1-acyl-sn-glycerol-3-phosphate 2-O-acyltransferase, EC 2.3.1.51
   a 1,2-diacylglycerol-3-phosphate + CoA ⇌ 1-acyl-sn-glycerol 3-phosphate + acyl-CoA  (intracellular)
   Genes: W91_1133

2. Digalactosyl-diacylglycerol galactohydrolase, EC 3.2.1.22
   3-[alpha-D-galactosyl-(1->6)-beta-D-galactosyl]-1,2-diacyl-sn-glycerol + H2O ⇌ D-galactopyranose + 1,2-diacyl-3-beta-D-galactosyl-sn-glycerol  (intracellular)
   Genes: W91_1565 or W91_1629

Genes: W91_1133, W91_1565, W91_1629

Subsystem: Glycerolipid metabolism